Organism: Pseudomonas aeruginosa
Category: Metabolite Pathway / Metabolic
Propagated by homology from SMP0001338

Summary
Phospholipids are membrane components in P. aeruginosa. All phospholipids contain sn-glycerol-3-phosphate esterified with fatty acids at the sn-1 and sn-2 positions. The reaction starts from a glycerone phosphate (dihydroxyacetone phosphate) produced in glycolysis. The glycerone phosphate is transformed into an sn-glycerol 3-phosphate (glycerol 3 phosphate) by NADPH-driven glycerol-3-phosphate dehydrogenase. sn-Glycerol 3-phosphate is transformed to a 1-acyl-sn-glycerol 3-phosphate (lysophosphatidic acid). This can be achieved by an sn-glycerol-3-phosphate acyltransferase that interacts either with a long-chain acyl-CoA or with an acyl-[acp]. The 1-acyl-sn-glycerol 3-phosphate is transformed into a 1,2-diacyl-sn-glycerol 3-phosphate (phosphatidic acid) through a 1-acylglycerol-3-phosphate O-acyltransferase. This compound is then converted into a CPD-diacylglycerol through a CTP phosphatidate cytididyltransferase. CPD-diacylglycerol can be transformed either into an L-1-phosphatidylserine or an L-1-phosphatidylglycerol-phosphate through a phosphatidylserine synthase or a phosphatidylglycerophosphate synthase, respectively. The L-1-phosphatidylserine transforms into L-1-phosphatidylethanolamine through a phosphatidylserine decarboxylase. On the other hand, L-1-phosphatidylglycerol-phosphate gets transformed into an L-1-phosphatidyl-glycerol through a phosphatidylglycerophosphatase. These 2 products combine to produce a cardiolipin and an ethanolamine. The L-1 phosphatidyl-glycerol can also interact with cardiolipin synthase resulting in a glycerol and a cardiolipin.

Steps
1. Dihydroxyacetone phosphate + Hydrogen Ion + NADPH => NADP + Glycerol 3-phosphate; catalysed by glycerol-3-phosphate dehydrogenase (aerobic); EC 1.1.1.94
2. CDP-DG(14:0/19:0cycw7) + Glycerol 3-phosphate => Cytidine monophosphate + Hydrogen Ion + PGP(14:0/19:0cycw7); EC 2.7.8.5
3. Water + PGP(14:0/19:0cycw7) => PG(14:0/19:0cycw7) + Phosphate; catalysed by phosphatidylglycerophosphatase
4. PG(19:0cycw7/16:0) + PG(14:0/19:0cycw7) => Glycerol + CL(19:0cycw7/16:0/14:0/19:0cycw7); catalysed by cardiolipin synthase (clsA); EC 2.7.8.-
5. acyl-[acp] + Glycerol 3-phosphate => a holo-[acyl-carrier protein] + LPA(19:0cycw7/0:0); catalysed by Glycerol-3-phosphate acyltransferase (plsB); EC 2.3.1.15
6. LPA(19:0cycw7/0:0) + Palmityl-CoA => Coenzyme A + PA(19:0cycw7/16:0)
7. PA(19:0cycw7/16:0) + Cytidine triphosphate + Hydrogen Ion => CDP-DG(19:0cycw7/16:0) + Pyrophosphate
8. CDP-DG(19:0cycw7/16:0) + L-Serine => Cytidine monophosphate + Hydrogen Ion + PS(19:0cycw7/16:0)
9. Hydrogen Ion + PS(19:0cycw7/16:0) => PE(19:0cycw7/16:0) + Carbon dioxide; catalysed by Phosphatidylserine decarboxylase proenzyme (psd)
10. PE(19:0cycw7/16:0) + PG(14:0/19:0cycw7) => Ethanolamine + CL(19:0cycw7/16:0/14:0/19:0cycw7)
11. LPA(19:0cycw7/0:0) + acyl-[acp] => PA(19:0cycw7/16:0) + a holo-[acyl-carrier protein]; EC 2.3.1.51
12. 11,12-Methyleneoctadecanoyl-CoA + Glycerol 3-phosphate => Coenzyme A + LPA(19:0cycw7/0:0); catalysed by Glycerol-3-phosphate acyltransferase (plsB)

Linked pathways
Glycolysis and Pyruvate Dehydrogenase (SMP0000807) via Dihydroxyacetone phosphate

Proteins
Cardiolipin synthase A (clsA, B7V5T6); acyl-[acp]; Phosphatidylserine decarboxylase proenzyme (psd, A6VD70); Glycerol-3-phosphate acyltransferase (plsB, B7V2U0)

Metabolites
11,12-Methyleneoctadecanoyl-CoA; CDP-DG(14:0/19:0cycw7); CDP-DG(19:0cycw7/16:0); CL(19:0cycw7/16:0/14:0/19:0cycw7); Carbon dioxide; Coenzyme A; Cytidine monophosphate; Cytidine triphosphate; Dihydroxyacetone phosphate; Ethanolamine; Glycerol; Glycerol 3-phosphate; Hydrogen Ion; L-Serine; LPA(19:0cycw7/0:0); NADP; NADPH; PA(19:0cycw7/16:0); PE(19:0cycw7/16:0); PG(14:0/19:0cycw7); PG(19:0cycw7/16:0); PGP(14:0/19:0cycw7); PS(19:0cycw7/16:0); Palmityl-CoA; Phosphate; Pyrophosphate; Water; a holo-[acyl-carrier protein]

References
PMID 17038190, PMID 28767643, PMID 8654980, PMID 10984043, PMID 19047519

Pathway: Phospholipid Biosynthesis CL(19:0cycw7/16:0/14:0/19:0cycw7) (SMP0121649, PW122957)